Cardiolipin Biosynthesis CL(i-13:0/a-25:0/i-13:0/a-15:0)[rac] (SMP0427546)

Organism: Mus musculus
Category: Metabolite Pathway / Metabolic

Summary:
Cardiolipin (CL) is an important component of the inner mitochondrial membrane where it constitutes about 20% of the total lipid composition. It is essential for the optimal function of numerous enzymes that are involved in mitochondrial energy metabolism (Wikipedia). Cardiolipin biosynthesis occurs mainly in the mitochondria, but there also exists an alternative synthesis route for CDP-diacylglycerol that takes place in the endoplasmic reticulum. This second route may supplement this pathway. All membrane-localized enzymes are coloured dark green in the image. First, dihydroxyacetone phosphate (or glycerone phosphate) from glycolysis is used by the cytosolic enzyme glycerol-3-phosphate dehydrogenase [NAD(+)] to synthesize sn-glycerol 3-phosphate. Second, the mitochondrial outer membrane enzyme glycerol-3-phosphate acyltransferase esterifies an acyl-group to the sn-1 position of sn-glycerol 3-phosphate to form 1-acyl-sn-glycerol 3-phosphate (lysophosphatidic acid or LPA). Third, the enzyme 1-acyl-sn-glycerol-3-phosphate acyltransferase converts LPA into phosphatidic acid (PA or 1,2-diacyl-sn-glycerol 3-phosphate) by esterifying an acyl-group to the sn-2 position of the glycerol backbone. PA is then transferred to the inner mitochondrial membrane to continue cardiolipin synthesis. Fourth, magnesium-dependent phosphatidate cytidylyltransferase catalyzes the conversion of PA into CDP-diacylglycerol. Fifth, CDP-diacylglycerol--glycerol-3-phosphate 3-phosphatidyltransferase synthesizes phosphatidylglycerophosphate (PGP). Sixth, phosphatidylglycerophosphatase and protein-tyrosine phosphatase dephosphorylates PGP to form phosphatidylglycerol (PG). Last, cardiolipin synthase catalyzes the synthesis of cardiolipin by transferring a phosphatidyl group from a second CDP-diacylglycerol to PG. It requires a divalent metal cation cofactor.

References:
PMID 3027100, PMID 3755721, PMID 3015943, PMID 1721057, PMID 16682971, PMID 16141072